GCF_002393265.1 (allons42/eBiota): Fatty Acid Metabolism
Organism: an organism or community that the file does not name
4 reactions.
The model file names no subsystems; reactions are grouped by the subsystem or pathway that their identifiers have in BiGG, VMH, KEGG or MetaCyc, so a group may be only a fragment of its pathway.

1. FAO10
   ATP + 9 CoA + 7 FAD + 8 H2O + 8 NAD+ + Octadecenoate (n-C18:1) → 9 Acetyl-CoA + AMP + 7 FADH2 + 8 H+ + 8 NADH + Diphosphate  (cytosol)

2. FAO11
   ATP + 8 CoA + 6 FAD + 7 H2O + Hexadecenoate (n-C16:1) + 7 NAD+ → 8 Acetyl-CoA + AMP + 6 FADH2 + 7 H+ + 7 NADH + Diphosphate  (cytosol)

3. Fatty acid oxidation (octadecanoate)
   ATP + 9 CoA + 8 FAD + 8 H2O + 8 NAD+ + Octadecanoate (n-C18:0) → 9 Acetyl-CoA + AMP + 8 FADH2 + 8 H+ + 8 NADH + Diphosphate  (cytosol)

4. FAS200
   3 H+ + Malonyl-CoA + 2 NADPH + Octadecanoate (n-C18:0) → CO2 + CoA + H2O + 2 NADP+ + Arachidic acid  (cytosol)